Organism: Bos taurus
Category: Metabolic
Propagated by homology from PW022288

Summary:
A triglyceride (TG, triacylglycerol, TAG, or triacylglyceride) is an ester derived from glycerol and three fatty acids. Triglycerides are the main constituents of body fat in humans and other animals, as well as vegetable fat. They are also present in the blood to enable the bidirectional transference of adipose fat and blood glucose from the liver, and are a major component of human skin oils (Wikipedia). De novo biosynthesis of triglycerides is also known as the phosphatidic acid pathway, and it is mainly associated with the liver and adipose tissue. All membrane-localized enzymes are coloured dark green in the image. First, dihydroxyacetone phosphate (or glycerone phosphate) from glycolysis is used by the cytosolic enzyme glycerol-3-phosphate dehydrogenase [NAD(+)] to synthesize sn-glycerol 3-phosphate. Second, the mitochondrial outer membrane enzyme glycerol-3-phosphate acyltransferase esterifies an acyl-group to the sn-1 position of sn-glycerol 3-phosphate to form 1-acyl-sn-glycerol 3-phosphate (lysophosphatidic acid or LPA). The next three steps are localized to the endoplasmic reticulum membrane. The enzyme 1-acyl-sn-glycerol-3-phosphate acyltransferase converts LPA into phosphatidic acid (1,2-diacyl-sn-glycerol 3-phosphate) by esterifying an acyl-group to the sn-2 position of the glycerol backbone. Next, magnesium-dependent phosphatidate phosphatase catalyzes the conversion of phosphatidic acid into diacylglycerol. Last, the enzyme diacylglycerol O-acyltransferase synthesizes triacylglycerol from diacylglycerol and a fatty acyl-CoA.

Reactions:
1. NADH + Dihydroxyacetone phosphate + Hydrogen Ion => NAD + Glycerol 3-phosphate; catalysed by Glycerol-3-phosphate dehydrogenase [NAD(+)], cytoplasmic (GPD1)
2. Palmitoleyl-CoA + Glycerol 3-phosphate => Coenzyme A + LPA(16:1(9Z)/0:0); catalysed by Dihydroxyacetone phosphate acyltransferase (GNPAT)
3. Transport: LPA(16:1(9Z)/0:0) [Mitochondrial Outer Membrane] => LPA(16:1(9Z)/0:0) [Endoplasmic Reticulum Membrane]
4. LPA(16:1(9Z)/0:0) + Erucoyl-CoA => Coenzyme A + PA(16:1(9Z)/22:1(13Z)); catalysed by 1-acyl-sn-glycerol-3-phosphate acyltransferase alpha (AGPAT1)
5. Water + PA(16:1(9Z)/22:1(13Z)) => DG(16:1(9Z)/22:1(13Z)/0:0) + Phosphate; catalysed by Lipin 1 (LPIN1)
6. DG(16:1(9Z)/22:1(13Z)/0:0) + Docosadienoyl-CoA => Coenzyme A + TG(16:1(9Z)/22:1(13Z)/22:2(13Z,16Z)); catalysed by Diacylglycerol O-acyltransferase 1 (DGAT1)

Linked pathways:
Glycolysis via Dihydroxyacetone phosphate

Proteins:
Glycerol-3-phosphate dehydrogenase [NAD(+)], cytoplasmic (GPD1, Q5EA88); Dihydroxyacetone phosphate acyltransferase (GNPAT, A4IF87); Lipin 1 (LPIN1, E1BPE8); Diacylglycerol O-acyltransferase 1 (DGAT1, Q8MK44); 1-acyl-sn-glycerol-3-phosphate acyltransferase alpha (AGPAT1, Q95JH2)

Metabolites:
Coenzyme A; DG(16:1(9Z)/22:1(13Z)/0:0); Dihydroxyacetone phosphate; Docosadienoyl-CoA; Erucoyl-CoA; Glycerol 3-phosphate; Hydrogen Ion; LPA(16:1(9Z)/0:0); NAD; NADH; PA(16:1(9Z)/22:1(13Z)); Palmitoleyl-CoA; Phosphate; TG(16:1(9Z)/22:1(13Z)/22:2(13Z,16Z)); Water

References:
PMID 8944226

Pathway: De Novo Triacylglycerol Biosynthesis TG(16:1(9Z)/22:1(13Z)/22:2(13Z,16Z)) (SMP0074512, PW075528)